Model Exported from COBRA Toolbox (pwendering/COMMIT): Reactions with no subsystem (part 9 of 9)
Organism: an organism or community that the file does not name
1865 reactions and 1264 genes.

1657. MNXR102563_e
   H2O + Phosphatidylglycerophosphate (dihexadecanoyl, n-C16:0) => Phosphatidylglycerol (dihexadecanoyl, n-C16:0) + Phosphate  (extracellular space)

1658. MNXR102565_e
   H2O + Phosphatidylglycerophosphate (dihexadec-9-enoyl, n-C16:1) => Phosphatidylglycerol (dihexadec-9-enoyl, n-C16:1) + Phosphate  (extracellular space)

1659. MNXR102566_e
   H2O + Phosphatidylglycerophosphate (dioctadecanoyl, n-C18:0) => Phosphatidylglycerol (dioctadecanoyl, n-C18:0) + Phosphate  (extracellular space)

1660. MNXR102567_e
   H2O + Phosphatidylglycerophosphate (dioctadec-11-enoyl, n-C18:1) => Phosphatidylglycerol (dioctadec-11-enoyl, n-C18:1) + Phosphate  (extracellular space)

1661. MNXR100808_c
   Diphosphate + H2O => H+ + 2 Phosphate  (cytosol)
   Genes: Soil736|Soil736.peg.2147

1662. MNXR103113_c
   Diphosphate + ATP => Inorganic triphosphate + ADP  (cytosol)
   Genes: Soil736|Soil736.peg.2712

1663. MNXR103114_c
   ATP + Phosphate => Diphosphate + ADP  (cytosol)
   Genes: Soil736|Soil736.peg.2417

1664. MNXR103394_c
   H+ + Ubiquinone + NADPH => Ubiquinol + NADP+  (cytosol)
   Genes: Soil736|Soil736.peg.1917

1665. MNXR104240_c
   H+ + ATP + Sulfate => Diphosphate + Adenosine 5'-phosphosulfate  (cytosol)
   Genes: Soil736|Soil736.peg.3700 or Soil736|Soil736.peg.3945 or (Soil736|Soil736.peg.3700 and Soil736|Soil736.peg.3701)

1666. MNXR95159_c
   Adenosine 5'-phosphosulfate + ATP => H+ + 3'-Phosphoadenylyl sulfate + ADP  (cytosol)
   Genes: Soil736|Soil736.peg.168

1667. MNXR104241_c
   H2O + ATP + GTP + Sulfate => Diphosphate + Adenosine 5'-phosphosulfate + GDP + Phosphate  (cytosol)
   Genes: Soil736|Soil736.peg.2267

1668. MNXR104300_c
   N-Succinyl-LL-2,6-diaminoheptanedioate + H2O => Succinate + LL-2,6-Diaminoheptanedioate  (cytosol)
   Genes: Soil736|Soil736.peg.2738 or Soil736|Soil736.peg.4291

1669. MNXR108081_c
   trans 4 Hydroxy L proline <=> cis 4 Hydroxy D proline  (cytosol)
   Genes: Soil736|Soil736.peg.2 or Soil736|Soil736.peg.1 or Soil736|Soil736.peg.1 or Soil736|Soil736.peg.5344 or Soil736|Soil736.peg.5343 or Soil736|Soil736.peg.1 or Soil736|Soil736.peg.3 or Soil736|Soil736.peg.162 or (Soil736|Soil736.peg.1071 and Soil736|Soil736.peg.163) or Soil736|Soil736.peg.1070

1670. MNXR108742_c
   cis 4 Hydroxy D proline + O2 => H+ + 1 Pyrroline 4 hydroxy 2 carboxylate + Hydrogen peroxide  (cytosol)
   Genes: Soil736|Soil736.peg.471 or Soil736|Soil736.peg.4883

1671. MNXR104630_c
   Ubiquinone-8 + FADH2 => H+ + Ubiquinol-8 + FAD  (cytosol)
   Genes: Soil736|Soil736.peg.685 or Soil736|Soil736.peg.4369 or Soil736|Soil736.peg.4300 or Soil736|Soil736.peg.4351

1672. MNXR141951_c
   H+ + H2O + 2 Phenylacetamide <=> Ammonium + PACT  (cytosol)
   Genes: Soil736|Soil736.peg.4040 or Soil736|Soil736.peg.2724 or Soil736|Soil736.peg.1737 or Soil736|Soil736.peg.4581 or Soil736|Soil736.peg.364 or Soil736|Soil736.peg.4041 or Soil736|Soil736.peg.361 or Soil736|Soil736.peg.2727 or Soil736|Soil736.peg.4340 or Soil736|Soil736.peg.4043 or Soil736|Soil736.peg.4578 or Soil736|Soil736.peg.2722

1673. MNXR141950_c
   CoA + ATP + PACT => 2 H+ + Diphosphate + AMP + Phenylacetyl-CoA  (cytosol)
   Genes: Soil736|Soil736.peg.4302 or Soil736|Soil736.peg.5105 or Soil736|Soil736.peg.4303 or Soil736|Soil736.peg.5104 or Soil736|Soil736.peg.4302 or (Soil736|Soil736.peg.5105 and Soil736|Soil736.peg.5104) or Soil736|Soil736.peg.4303

1674. MNXR102314_c
   H+ + O2 + Phenylacetyl-CoA + NADPH => Ring 1,2-epoxyphenylacetyl-CoA + H2O + NADP+  (cytosol)
   Genes: Soil736|Soil736.peg.2152

1675. MNXR103993_c
   Ring 1,2-epoxyphenylacetyl-CoA <=> 2-oxepin-2(3H)-ylideneacetyl-CoA  (cytosol)
   Genes: Soil736|Soil736.peg.4943

1676. MNXR102240_c
   2 H2O + 2-oxepin-2(3H)-ylideneacetyl-CoA + NADP+ => 2 H+ + 3-oxo-5,6-dehydrosuberyl-CoA + NADPH  (cytosol)
   Genes: Soil736|Soil736.peg.2169

1677. MNXR102241_c
   CoA + 3-oxo-5,6-dehydrosuberyl-CoA => Acetyl-CoA + 2,3-dehydroadipyl-CoA  (cytosol)
   Genes: Soil736|Soil736.peg.1823

1678. MNXR97357_c
   H2O + 2,3-dehydroadipyl-CoA <=> (3S)-3-Hydroxyadipyl-CoA  (cytosol)
   Genes: Soil736|Soil736.peg.4328

1679. MNXR110666_c
   (3S)-3-Hydroxyadipyl-CoA <=> H2O + trans-2,3-dehydroadipyl-coA  (cytosol)
   Genes: Soil736|Soil736.peg.1258

1680. MNXR113241_c
   CoA + 2 3-oxo-5,6-dehydrosuberyl-CoA => Acetyl-CoA + trans-2,3-dehydroadipyl-coA  (cytosol)
   Genes: Soil736|Soil736.peg.725

1681. MNXR113238_c
   H2O + 2 2-oxepin-2(3H)-ylideneacetyl-CoA => 3-Oxo-5,6-dehydrosuberyl-CoA semialdehyde  (cytosol)
   Genes: Soil736|Soil736.peg.558

1682. MNXR113223_c
   H2O + 3-Oxo-5,6-dehydrosuberyl-CoA semialdehyde + NADP+ => 2 H+ + 2 3-oxo-5,6-dehydrosuberyl-CoA + NADPH  (cytosol)
   Genes: Soil736|Soil736.peg.560

1683. MNXR113239_c
   2-(1,2-Epoxy-1,2-dihydrophenyl)acetyl-CoA <=> 2 2-oxepin-2(3H)-ylideneacetyl-CoA  (cytosol)
   Genes: Soil736|Soil736.peg.2113

1684. MNXR102613_c
   H2 + O2 + Phenylacetyl-CoA => 1,2-Dihydroxy-1,2-dihydrophenylacetyl-CoA  (cytosol)
   Genes: Soil736|Soil736.peg.4111 or (Soil736|Soil736.peg.1262 and Soil736|Soil736.peg.2370)

1685. MNXR97429_c
   CoA + 2 H2O + 1,2-Dihydroxy-1,2-dihydrophenylacetyl-CoA => H+ + H2 + Acetyl-CoA + (3S)-3-Hydroxyadipyl-CoA  (cytosol)

1686. MNXR113240_c
   H+ + O2 + Phenylacetyl-CoA + NADPH => H2O + 2-(1,2-Epoxy-1,2-dihydrophenyl)acetyl-CoA + NADP+  (cytosol)
   Genes: Soil736|Soil736.peg.1734

1687. MNXR106659_c
   NADP+ + Pretyrosine => CO2 + NADPH + L-Tyrosine  (cytosol)
   Genes: Soil736|Soil736.peg.2789

1688. MNXR141834_c
   3 H2O + GTP => 3 H+ + Diphosphate + Formate + 2 5 Diamino 6 5 phosphoribosylamino 4 pyrimidineone  (cytosol)
   Genes: Soil736|Soil736.peg.4526 or Soil736|Soil736.peg.1072 or Soil736|Soil736.peg.2048 or Soil736|Soil736.peg.161 or Soil736|Soil736.peg.1911

1689. MNXR141996_c
   H+ + H2O + 2 5 Diamino 6 5 phosphoribosylamino 4 pyrimidineone => Ammonium + 5-Amino-6-(5'-phosphoribosylamino)uracil  (cytosol)
   Genes: Soil736|Soil736.peg.1968 or Soil736|Soil736.peg.2006 or Soil736|Soil736.peg.2114 or Soil736|Soil736.peg.5153 or Soil736|Soil736.peg.1484 or Soil736|Soil736.peg.3818 or Soil736|Soil736.peg.5415 or Soil736|Soil736.peg.3647 or Soil736|Soil736.peg.369 or Soil736|Soil736.peg.3153 or Soil736|Soil736.peg.2134 or Soil736|Soil736.peg.3317 or Soil736|Soil736.peg.5159 or Soil736|Soil736.peg.3776 or Soil736|Soil736.peg.827 or Soil736|Soil736.peg.453 or Soil736|Soil736.peg.4943 or Soil736|Soil736.peg.359 or Soil736|Soil736.peg.3154 or Soil736|Soil736.peg.725 or Soil736|Soil736.peg.1416 or Soil736|Soil736.peg.4771 or Soil736|Soil736.peg.423 or Soil736|Soil736.peg.3621 or Soil736|Soil736.peg.2882 or Soil736|Soil736.peg.3450 or Soil736|Soil736.peg.754

1690. MNXR102037_c
   AMP + H2O => Adenosine + Phosphate  (cytosol)
   Genes: Soil736|Soil736.peg.4040 or Soil736|Soil736.peg.2724 or Soil736|Soil736.peg.1737 or Soil736|Soil736.peg.4041 or Soil736|Soil736.peg.4581 or Soil736|Soil736.peg.364 or Soil736|Soil736.peg.2727 or Soil736|Soil736.peg.361 or Soil736|Soil736.peg.4340 or Soil736|Soil736.peg.4043 or Soil736|Soil736.peg.4578 or Soil736|Soil736.peg.2722

1691. MNXR100453_c
   H2O + GTP => H+ + Formate + 7 8 Dihydroneopterin 3 triphosphate  (cytosol)
   Genes: Soil736|Soil736.peg.5415 or Soil736|Soil736.peg.1484 or Soil736|Soil736.peg.3818 or Soil736|Soil736.peg.5153 or Soil736|Soil736.peg.2114 or Soil736|Soil736.peg.2006 or Soil736|Soil736.peg.1968 or Soil736|Soil736.peg.5159 or Soil736|Soil736.peg.3317 or Soil736|Soil736.peg.2134 or Soil736|Soil736.peg.3153 or Soil736|Soil736.peg.369 or Soil736|Soil736.peg.3647 or Soil736|Soil736.peg.1416 or Soil736|Soil736.peg.4771 or Soil736|Soil736.peg.725 or Soil736|Soil736.peg.3154 or Soil736|Soil736.peg.359 or Soil736|Soil736.peg.453 or Soil736|Soil736.peg.4943 or Soil736|Soil736.peg.827 or Soil736|Soil736.peg.3776 or Soil736|Soil736.peg.754 or Soil736|Soil736.peg.3450 or Soil736|Soil736.peg.2882 or Soil736|Soil736.peg.3621 or Soil736|Soil736.peg.423

1692. MNXR102034_c
   H2O + CMP => Cytidine + Phosphate  (cytosol)
   Genes: Soil736|Soil736.peg.4661 or Soil736|Soil736.peg.3197 or Soil736|Soil736.peg.3991 or Soil736|Soil736.peg.4639 or Soil736|Soil736.peg.3322

1693. MNXR97039_c
   H+ + H2O + Cytidine => Ammonium + Uridine  (cytosol)
   Genes: Soil736|Soil736.peg.3993

1694. MNXR97041_c
   ATP + Cytidine => H+ + CMP + ADP  (cytosol)
   Genes: Soil736|Soil736.peg.3993

1695. MNXR97042_c
   Cytidine + GTP => H+ + GDP + CMP  (cytosol)

1696. MNXR97040_c
   H2O + Cytidine => D-Ribose + Cytosine  (cytosol)
   Genes: Soil736|Soil736.peg.909 or Soil736|Soil736.peg.5049

1697. MNXR96455_c
   2 Hydrogen peroxide => 2 H2O + O2  (cytosol)
   Genes: Soil736|Soil736.peg.1614

1698. MNXR109344_c
   H2O + Arbutin 6P => Quinol + Beta D glucose 6 phosphate C6H11O9P  (cytosol)
   Genes: (Soil736|Soil736.peg.2050 and Soil736|Soil736.peg.2049) or Soil736|Soil736.peg.1912

1699. MNXR134508_c
   2 3 Dihydroxy 3 methylvalerate => H2O + (S)-3-Methyl-2-oxopentanoate  (cytosol)
   Genes: Soil736|Soil736.peg.4544 or Soil736|Soil736.peg.3298 or Soil736|Soil736.peg.3920 or Soil736|Soil736.peg.4524 or Soil736|Soil736.peg.738 or Soil736|Soil736.peg.3281

1700. MNXR141961_c
   H+ + ADP + deoxyribose 5 phosphate <=> Deoxyribose C5H10O4 + ATP  (cytosol)
   Genes: Soil736|Soil736.peg.4137 and Soil736|Soil736.peg.4126

1701. MNXR126494_c
   Deoxyribose C5H10O4 + ATP => H+ + 2-Deoxy-D-ribose 5-phosphate + ADP  (cytosol)
   Genes: Soil736|Soil736.peg.2105 and Soil736|Soil736.peg.2106 and Soil736|Soil736.peg.5156

1702. MNXR108080_c
   FAD + trans 4 Hydroxy L proline <=> 3 Hydroxy L 1 pyrroline 5 carboxylate + FADH2  (cytosol)
   Genes: Soil736|Soil736.peg.961 or Soil736|Soil736.peg.2974 or Soil736|Soil736.peg.967 or Soil736|Soil736.peg.958 or Soil736|Soil736.peg.968 or Soil736|Soil736.peg.2975

1703. MNXR102616_c
   3 Hydroxy L 1 pyrroline 5 carboxylate + 2 H2O + NAD+ <=> H+ + NADH + erythro-4-hydroxy-L-glutamate  (cytosol)
   Genes: Soil736|Soil736.peg.1316 or Soil736|Soil736.peg.1317

1704. MNXR105368_c
   3 Hydroxy L 1 pyrroline 5 carboxylate + 2 H2O + NADP+ <=> H+ + NADPH + erythro-4-hydroxy-L-glutamate  (cytosol)
   Genes: Soil736|Soil736.peg.2256

1705. MNXR100698_c
   NAD+ + 3 trans 4 Hydroxy L proline <=> H+ + NADH + 3 Hydroxy L 1 pyrroline 5 carboxylate  (cytosol)
   Genes: Soil736|Soil736.peg.2222

1706. MNXR100699_c
   NADP+ + 3 trans 4 Hydroxy L proline <=> H+ + 3 Hydroxy L 1 pyrroline 5 carboxylate + NADPH  (cytosol)
   Genes: Soil736|Soil736.peg.1823 or Soil736|Soil736.peg.4015

1707. MNXR142315_c
   H+ + H2O + L 2 Lysophosphatidylethanolamine => Octadecanoate (n-C18:0) + Glycerophosphoethanolamine  (cytosol)
   Genes: Soil736|Soil736.peg.3920 or Soil736|Soil736.peg.3298 or Soil736|Soil736.peg.4544 or Soil736|Soil736.peg.4524 or Soil736|Soil736.peg.738 or Soil736|Soil736.peg.3281

1708. MNXR100010_c
   Stachyose + H2O => D-Galactose + Raffinose C18H32O16  (cytosol)
   Genes: Soil736|Soil736.peg.4195 or Soil736|Soil736.peg.2358 or Soil736|Soil736.peg.1047

1709. MNXR103419_c
   H2O + Raffinose C18H32O16 => Sucrose + D-Galactose  (cytosol)
   Genes: Soil736|Soil736.peg.3718 or Soil736|Soil736.peg.4583

1710. MNXR138841_c
   Sucrose + H2O => D-Glucose + D-Fructose  (cytosol)
   Genes: Soil736|Soil736.peg.2248 and Soil736|Soil736.peg.5028

1711. MNXR140540_c
   2 Sucrose + ATP <=> H+ + ADP + 2 Sucrose 6-phosphate  (cytosol)
   Genes: Soil736|Soil736.peg.2868

1712. MNXR138350_c
   H2O + Sucrose 6-phosphate => D-Glucose 6-phosphate + D-Fructose  (cytosol)
   Genes: Soil736|Soil736.peg.1407

1713. MNXR139979_c
   2 Sucrose + H2O => β-D-fructofuranose + D-glucopyranose  (cytosol)
   Genes: Soil736|Soil736.peg.725

1714. MNXR138738_c
   H2O + Raffinose C18H32O16 => Melibiose + D-Fructose  (cytosol)
   Genes: Soil736|Soil736.peg.4583

1715. MNXR139103_c
   H2O + Raffinose C18H32O16 => Melibiose + D-Fructose  (cytosol)
   Genes: Soil736|Soil736.peg.2049 or (Soil736|Soil736.peg.1912 and Soil736|Soil736.peg.2050)

1716. MNXR138935_c
   H2O + GTP => Formamidopyrimidine nucleoside triphosphate  (cytosol)
   Genes: Soil736|Soil736.peg.138

1717. MNXR107913_c
   H+ + ALCTT + NADPH <=> NADP+ + 2 3 Dihydroxy isovalerate  (cytosol)
   Genes: Soil736|Soil736.peg.3394 and Soil736|Soil736.peg.3395

1718. MNXR106867_c
   2 3 Dihydroxy isovalerate => H2O + 3-Methyl-2-oxobutanoate  (cytosol)
   Genes: Soil736|Soil736.peg.5338 or (Soil736|Soil736.peg.1589 and Soil736|Soil736.peg.5340) or Soil736|Soil736.peg.3790

1719. MNXR106658_c
   Pretyrosine + NAD+ => NADH + CO2 + L-Tyrosine  (cytosol)
   Genes: Soil736|Soil736.peg.685 or Soil736|Soil736.peg.4369 or Soil736|Soil736.peg.4300 or Soil736|Soil736.peg.4351

1720. MNXR109719_c
   H+ + Benzoate + O2 + NADPH => Cis-1,2-Dihydroxycyclohexa-3,5-diene-1-carboxylate + NADP+  (cytosol)
   Genes: Soil736|Soil736.peg.3259 and Soil736|Soil736.peg.3259

1721. MNXR106703_c
   H+ + phenol + O2 + NADPH => Catechol + H2O + NADP+  (cytosol)
   Genes: Soil736|Soil736.peg.1185

1722. MNXR101729_c
   α-D-mannose 1-phosphate <=> D-mannopyranose 6-phosphate  (cytosol)
   Genes: Soil736|Soil736.peg.1637 or Soil736|Soil736.peg.1185

1723. MNXR140247_c
   Phosphate => α-D-glucopyranose 1-phosphate + a maltodextrin  (cytosol)
   Genes: Soil736|Soil736.peg.1479

1724. MNXR140402_c
   Phosphate => α-D-glucopyranose 1-phosphate + a plant soluble heteroglycan  (cytosol)
   Genes: Soil736|Soil736.peg.1506

1725. MNXR101798_c
   H2O + NADP+ => NAD+ + Phosphate  (cytosol)
   Genes: Soil736|Soil736.peg.1369

1726. MNXR140873_c
   Phosphate + a debranched α-limit dextrin => α-D-glucopyranose 1-phosphate  (cytosol)
   Genes: Soil736|Soil736.peg.1386

1727. MNXR138929_c
   NADP+ + xylitol <=> H+ + L-Xylulose + NADPH  (cytosol)
   Genes: Soil736|Soil736.peg.3662

1728. MNXR138925_c
   L-Xylulose + ATP => H+ + L-Xylulose 5-phosphate + ADP  (cytosol)
   Genes: Soil736|Soil736.peg.2215

1729. MNXR105224_c
   L-Xylulose 5-phosphate => L-Ribulose 5-phosphate  (cytosol)
   Genes: Soil736|Soil736.peg.2890 or Soil736|Soil736.peg.6 or Soil736|Soil736.peg.636

1730. MNXR139076_c
   L-Xylulose + ATP <=> H+ + L Xylulose 1 phosphate + ADP  (cytosol)
   Genes: Soil736|Soil736.peg.3560 and Soil736|Soil736.peg.3560

1731. MNXR112370_c
   H+ + NADPH + 2,5-didehydro-D-gluconate => 2-keto-L-gulonate + NADP+  (cytosol)
   Genes: Soil736|Soil736.peg.1235

1732. MNXR123252_c
   O2 + (S)-2-hydroxyglutarate => 2-Oxoglutarate + Hydrogen peroxide  (cytosol)
   Genes: Soil736|Soil736.peg.5587

1733. MNXR111638_c
   2 GTP => 2 Diphosphate + cyclic di-3',5'-guanylate  (cytosol)
   Genes: Soil736|Soil736.peg.1075

1734. MNXR112477_c
   H2O + cyclic di-3',5'-guanylate => H+ + 5-Phosphoguanylyl(3->5)guanosine  (cytosol)
   Genes: Soil736|Soil736.peg.2462

1735. MNXR100088_c
   ATP + GDP => Guanosine 3',5'-bis(diphosphate) + AMP  (cytosol)
   Genes: Soil736|Soil736.peg.3257

1736. MNXR103109_c
   Guanosine 3',5'-bis(diphosphate) + H2O => H+ + Diphosphate + GDP  (cytosol)
   Genes: Soil736|Soil736.peg.5589

1737. MNXR96119_c
   ATP + GDP => GTP + ADP  (cytosol)
   Genes: Soil736|Soil736.peg.5519

1738. MNXR105262_c
   xylitol + NAD+ <=> H+ + NADH + D-Xylulose  (cytosol)
   Genes: Soil736|Soil736.peg.5378

1739. MNXR132633_c
   D-Xylose <=> D-Xylulose  (cytosol)
   Genes: Soil736|Soil736.peg.5025

1740. MNXR105255_c
   ATP + D-Xylulose => H+ + D-Xylulose 5-phosphate + ADP  (cytosol)

1741. MNXR105253_c
   D-Xylopyranose <=> D-Xylulose  (cytosol)
   Genes: Soil736|Soil736.peg.1660

1742. MNXR110843_c
   D-arabinitol + NADP+ <=> H+ + D-Xylulose + NADPH  (cytosol)
   Genes: Soil736|Soil736.peg.1979 or Soil736|Soil736.peg.4956 or Soil736|Soil736.peg.1013

1743. MNXR109454_c
   CPD-10198 + NAD+ => H+ + NADH + 6-oxohexanoate  (cytosol)
   Genes: Soil736|Soil736.peg.538

1744. MNXR139346_c
   CPD-10198 + NADP+ <=> H+ + NADPH + 6-oxohexanoate  (cytosol)
   Genes: Soil736|Soil736.peg.3459 or Soil736|Soil736.peg.1023 or Soil736|Soil736.peg.3023 or Soil736|Soil736.peg.3669 or Soil736|Soil736.peg.3843 or Soil736|Soil736.peg.2293 or Soil736|Soil736.peg.3826

1745. MNXR122012_c
   BCAA-dehydrogenase-DH-lipoyl + NAD+ <=> H+ + NADH + BCAA-dehydrogenase-lipoyl  (cytosol)
   Genes: Soil736|Soil736.peg.3826

1746. MNXR112623_c
   2-dehydro-3-deoxy-D-arabinonate => H2O + 2 5 Dioxopentanoate  (cytosol)
   Genes: Soil736|Soil736.peg.406

1747. MNXR107426_c
   Ammonium + 2 5 Dioxopentanoate => H+ + 1 Pyrroline 4 hydroxy 2 carboxylate + H2O  (cytosol)
   Genes: Soil736|Soil736.peg.5340 or (Soil736|Soil736.peg.3790 and Soil736|Soil736.peg.1589) or Soil736|Soil736.peg.5338

1748. MNXR106443_c
   H2O + NADP+ + 2 5 Dioxopentanoate => 2 H+ + 2-Oxoglutarate + NADPH  (cytosol)
   Genes: Soil736|Soil736.peg.5366 or Soil736|Soil736.peg.5373 or Soil736|Soil736.peg.4576 or Soil736|Soil736.peg.2956 or Soil736|Soil736.peg.1247 or Soil736|Soil736.peg.3718 or Soil736|Soil736.peg.4003 or Soil736|Soil736.peg.1510 or Soil736|Soil736.peg.4583

1749. MNXR114636_c
   2-dehydro-3-deoxy-L-rhamnonate + NAD+ => H+ + NADH + 2,4-Diketo-3-deoxy-L-fuconate  (cytosol)
   Genes: Soil736|Soil736.peg.1683

1750. MNXR113111_c
   a (3R)-3-hydroxyacyl-CoA <=> a trans-2-enoyl-CoA + H2O  (cytosol)
   Genes: Soil736|Soil736.peg.498 or Soil736|Soil736.peg.499 or Soil736|Soil736.peg.508 or Soil736|Soil736.peg.509

1751. MNXR107667_c
   a trans-2-enoyl-CoA + H2O => a 2,3,4-saturated (3S)-3-hydroxyacyl-CoA  (cytosol)
   Genes: Soil736|Soil736.peg.1334

1752. MNXR116104_c
   a (3R)-3-hydroxyacyl-CoA <=> a 2,3,4-saturated (3S)-3-hydroxyacyl-CoA  (cytosol)
   Genes: Soil736|Soil736.peg.1326

1753. MNXR117067_c
   4 H+ + 4 Mn2+ + O2 => 2 H2O + 4 Mn+3  (cytosol)
   Genes: Soil736|Soil736.peg.4321

1754. MNXR123304_c
   Ubiquinone + (S)-Dihydroorotate => Ubiquinol + Orotate  (cytosol)
   Genes: Soil736|Soil736.peg.4852

1755. MNXR113841_c
   NAD+ + (R,S)-2,3-butanediol <=> H+ + NADH + R Acetoin C4H8O2  (cytosol)
   Genes: Soil736|Soil736.peg.524 or Soil736|Soil736.peg.1979

1756. MNXR95419_c
   R Acetoin C4H8O2 + NAD+ => H+ + NADH + Diacetyl  (cytosol)
   Genes: Soil736|Soil736.peg.2219

1757. MNXR115660_c
   H+ + Diacetyl + NADPH => ACTN + NADP+  (cytosol)
   Genes: Soil736|Soil736.peg.4831

1758. MNXR112524_c
   H+ + NADH + Diacetyl => S Acetoin + NAD+  (cytosol)
   Genes: Soil736|Soil736.peg.1408

1759. MNXR113840_c
   NAD+ + (R,S)-2,3-butanediol <=> H+ + NADH + S Acetoin  (cytosol)
   Genes: Soil736|Soil736.peg.528

1760. MNXR95420_c
   CoA + R Acetoin C4H8O2 + NAD+ => H+ + NADH + Acetyl-CoA + Acetaldehyde  (cytosol)
   Genes: Soil736|Soil736.peg.528

1761. MNXR95421_c
   NADP+ + R Acetoin C4H8O2 => H+ + Diacetyl + NADPH  (cytosol)
   Genes: Soil736|Soil736.peg.4714

1762. MNXR107844_c
   BDOH + NAD+ <=> H+ + NADH + R Acetoin C4H8O2  (cytosol)
   Genes: Soil736|Soil736.peg.471 or Soil736|Soil736.peg.4883

1763. MNXR139904_c
   H+ + NADH + biphenyl + O2 => NAD+ + cis-3-phenylcyclohexa-3,5-diene-1,2-diol  (cytosol)
   Genes: Soil736|Soil736.peg.925

1764. MNXR109437_c
   H+ + biphenyl + O2 + NADPH <=> NADP+ + cis-3-phenylcyclohexa-3,5-diene-1,2-diol  (cytosol)
   Genes: Soil736|Soil736.peg.516

1765. MNXR103440_c
   all-trans-retinol + NADP+ <=> H+ + all-trans-retinal + NADPH  (cytosol)
   Genes: Soil736|Soil736.peg.4103

1766. MNXR103439_c
   all-trans-retinol + NAD+ <=> H+ + NADH + all-trans-retinal  (cytosol)
   Genes: Soil736|Soil736.peg.5049 or Soil736|Soil736.peg.2706 or Soil736|Soil736.peg.1815

1767. MNXR112937_c
   FADH2 + O2 => H+ + H2O + FAD  (cytosol)
   Genes: Soil736|Soil736.peg.790

1768. MNXR123242_c
   2 Ubiquinol + O2 => 2 Ubiquinone + 2 H2O  (cytosol)
   Genes: Soil736|Soil736.peg.4286

1769. RXN-19778_c
   Ubiquinol + Hydrogen peroxide => Ubiquinone + 2 H2O  (cytosol)
   Genes: Soil736|Soil736.peg.4507

1770. MNXR109606_c
   H+ + 6-methylpretetramide + O2 + NADPH => H2O + NADP+ + 4-hydroxy-6-methylpretetramide  (cytosol)
   Genes: Soil736|Soil736.peg.798

1771. MNXR109605_c
   H+ + O2 + 4-hydroxy-6-methylpretetramide + NADPH => H2O + 4-dedimethylamino-4-oxoanhydrotetracycline + NADP+  (cytosol)
   Genes: Soil736|Soil736.peg.2738

1772. MNXR112627_c
   2 H+ + 6-methylpretetramide + 2 O2 + 2 NADPH <=> 2 H2O + 4-dedimethylamino-4-oxoanhydrotetracycline + 2 NADP+  (cytosol)
   Genes: Soil736|Soil736.peg.2113

1773. MNXR114755_c
   ATP + L-erythrulose <=> H+ + L-erythrulose 1-phosphate + ADP  (cytosol)
   Genes: Soil736|Soil736.peg.1970 or Soil736|Soil736.peg.2109 or Soil736|Soil736.peg.2940

1774. MNXR114629_c
   L-erythrulose 1-phosphate <=> D-Erythrulose 4-phosphate  (cytosol)
   Genes: Soil736|Soil736.peg.2425

1775. MNXR139867_c
   Erythrulose 1-phosphate <=> D-Erythrulose 4-phosphate  (cytosol)
   Genes: Soil736|Soil736.peg.1411

1776. MNXR140687_c
   H2O + α-D-mannose 1-phosphate => 2 D-Mannose + Phosphate  (cytosol)
   Genes: Soil736|Soil736.peg.359 or Soil736|Soil736.peg.2006

1777. MNXR138046_c
   D-Mannose + ATP => H+ + ADP + D-Mannose 6-phosphate  (cytosol)
   Genes: Soil736|Soil736.peg.1516 or Soil736|Soil736.peg.408 or Soil736|Soil736.peg.5374

1778. MNXR138622_c
   H2O + D-Mannose 6-phosphate => D-Mannose + Phosphate  (cytosol)
   Genes: Soil736|Soil736.peg.223 or Soil736|Soil736.peg.3287 or Soil736|Soil736.peg.732 or (Soil736|Soil736.peg.1826 and Soil736|Soil736.peg.1827)

1779. MNXR114023_c
   propan-2-ol + NAD+ <=> H+ + NADH + acetone  (cytosol)
   Genes: Soil736|Soil736.peg.3055 or Soil736|Soil736.peg.3056

1780. MNXR95712_c
   propan-2-ol + NADP+ <=> H+ + acetone + NADPH  (cytosol)
   Genes: Soil736|Soil736.peg.1452

1781. MNXR107787_c
   H2O + D-Sorbitol 6-phosphate => D-Sorbitol + Phosphate  (cytosol)
   Genes: Soil736|Soil736.peg.3693

1782. MNXR138822_c
   D-Sorbitol + NAD+ => H+ + NADH + D-Fructose  (cytosol)

1783. MNXR114895_c
   D-Sorbitol + NADP+ <=> H+ + L-Sorbose + NADPH  (cytosol)
   Genes: Soil736|Soil736.peg.915

1784. MNXR138830_c
   FAD + D-Sorbitol <=> FADH2 + L-Sorbose  (cytosol)
   Genes: Soil736|Soil736.peg.2256

1785. R11620_c
   O2 + D-Sorbitol => Hydrogen peroxide + α-D-glucopyranose  (cytosol)
   Genes: Soil736|Soil736.peg.1479 or Soil736|Soil736.peg.3633 or Soil736|Soil736.peg.3471

1786. MNXR100457_c
   ATP + GTP => AMP + Guanosine 3'-diphosphate 5'-triphosphate  (cytosol)
   Genes: Soil736|Soil736.peg.3526

1787. MNXR100099_c
   Guanosine 3'-diphosphate 5'-triphosphate + H2O => H+ + Guanosine 3',5'-bis(diphosphate) + Phosphate  (cytosol)
   Genes: Soil736|Soil736.peg.2372

1788. MNXR100094_c
   Guanosine 3'-diphosphate 5'-triphosphate + H2O => H+ + Diphosphate + GTP  (cytosol)
   Genes: Soil736|Soil736.peg.32

1789. MNXR95958_c
   H+ + Pretyrosine => CO2 + H2O + L-Phenylalanine  (cytosol)
   Genes: Soil736|Soil736.peg.4863 or Soil736|Soil736.peg.3091 or Soil736|Soil736.peg.2571 or Soil736|Soil736.peg.164 or Soil736|Soil736.peg.4180 or Soil736|Soil736.peg.3737

1790. MNXR102650_c
   H+ + L-Phenylalanine => CO2 + Phenethylamine  (cytosol)
   Genes: Soil736|Soil736.peg.1550 or Soil736|Soil736.peg.5038 or Soil736|Soil736.peg.5041 or (Soil736|Soil736.peg.1551 and Soil736|Soil736.peg.5038) or (Soil736|Soil736.peg.1551 and Soil736|Soil736.peg.5042)

1791. MNXR102461_c
   H2O + O2 + Phenethylamine => Ammonium + Hydrogen peroxide + Phenylacetaldehyde  (cytosol)
   Genes: Soil736|Soil736.peg.1189

1792. MNXR95743_c
   H2O + Phenylacetaldehyde + NAD+ <=> 2 H+ + NADH + Phenylacetic acid  (cytosol)
   Genes: Soil736|Soil736.peg.1663 or Soil736|Soil736.peg.2870 or Soil736|Soil736.peg.3670 or Soil736|Soil736.peg.436 or Soil736|Soil736.peg.4697 or Soil736|Soil736.peg.5102

1793. MNXR102315_c
   CoA + ATP + Phenylacetic acid => Diphosphate + AMP + Phenylacetyl-CoA  (cytosol)
   Genes: Soil736|Soil736.peg.1065

1794. MNXR95813_c
   H2O + 2 Phenylacetamide <=> 2 Ammonium + Phenylacetic acid  (cytosol)
   Genes: Soil736|Soil736.peg.965

1795. MNXR138985_c
   2 H2O + NAD+ + (S)-1-pyrroline-5-carboxylate => H+ + NADH + 2 L-Glutamate  (cytosol)
   Genes: Soil736|Soil736.peg.4318 or Soil736|Soil736.peg.411 or Soil736|Soil736.peg.2464

1796. MNXR106793_c
   O2 + Choline => Hydrogen peroxide + Betaine aldehyde  (cytosol)
   Genes: Soil736|Soil736.peg.2110

1797. MNXR96224_c
   CoA + 4-Hydroxybenzoate + ATP => Diphosphate + AMP + 4 hydroxybenoyl CoA C28H36N7O18P3S  (cytosol)
   Genes: Soil736|Soil736.peg.2388

1798. MNXR96223_c
   CoA + Benzoate + ATP => Diphosphate + AMP + Benzoyl-CoA  (cytosol)
   Genes: Soil736|Soil736.peg.2966 or Soil736|Soil736.peg.858

1799. MNXR105261_c
   NADP+ + xylitol <=> H+ + D-Xylopyranose + NADPH  (cytosol)
   Genes: Soil736|Soil736.peg.5025

1800. MNXR115812_c
   D-Xylopyranose + NAD+ => H+ + NADH + D-xylono-1,5-lactone  (cytosol)
   Genes: Soil736|Soil736.peg.2860

1801. MNXR105257_c
   D-Xylopyranose + NADP+ <=> H+ + D-xylono-1,5-lactone + NADPH  (cytosol)
   Genes: Soil736|Soil736.peg.1165 or Soil736|Soil736.peg.5496 or Soil736|Soil736.peg.4656 or Soil736|Soil736.peg.1494 or Soil736|Soil736.peg.3347 or Soil736|Soil736.peg.4136 or Soil736|Soil736.peg.2422 or Soil736|Soil736.peg.1498

1802. MNXR107498_c
   H2O + (S)-(+)-allantoin => H+ + Allantoate  (cytosol)
   Genes: Soil736|Soil736.peg.4328

1803. MNXR108174_c
   (2R)-homocitrate => H2O + cis-homoaconitate  (cytosol)
   Genes: Soil736|Soil736.peg.1578

1804. MNXR100552_c
   (1R,2S)-homoisocitrate <=> H2O + cis-homoaconitate  (cytosol)
   Genes: Soil736|Soil736.peg.4141

1805. MNXR108509_c
   (R)-citramalate <=> H2O + citraconate  (cytosol)
   Genes: Soil736|Soil736.peg.4303 or Soil736|Soil736.peg.5104 or Soil736|Soil736.peg.4302 or Soil736|Soil736.peg.5105

1806. MNXR96730_c
   H2O + citraconate => (2R,3S)-3-methylmalate  (cytosol)
   Genes: Soil736|Soil736.peg.1178

1807. MNXR95188_c
   D-arabinitol + NAD+ => H+ + NADH + D-Xylulose  (cytosol)
   Genes: Soil736|Soil736.peg.1076 or Soil736|Soil736.peg.3464 or Soil736|Soil736.peg.4016

1808. MNXR110837_c
   (2R)-3-sulfolactate + NAD+ <=> H+ + NADH + 3-sulfopyruvate  (cytosol)
   Genes: Soil736|Soil736.peg.4650

1809. MNXR110838_c
   NADP+ + (2R)-3-sulfolactate <=> H+ + 3-sulfopyruvate + NADPH  (cytosol)
   Genes: Soil736|Soil736.peg.1979 or Soil736|Soil736.peg.4956 or Soil736|Soil736.peg.1013

1810. MNXR110844_c
   D-arabinitol + NADP+ <=> H+ + D-Ribulose + NADPH  (cytosol)
   Genes: Soil736|Soil736.peg.266

1811. MNXR103432_c
   ATP + D-Ribulose => H+ + D-Ribulose 5-phosphate + ADP  (cytosol)
   Genes: Soil736|Soil736.peg.1535 or Soil736|Soil736.peg.472

1812. MNXR111249_c
   H+ + L-2,4-diaminobutanoate => CO2 + propane-1,3-diamine  (cytosol)
   Genes: Soil736|Soil736.peg.1768

1813. MNXR107977_c
   H2O + propane-1,3-diamine + O2 => 2 Ammonium + Hydrogen peroxide + 3 Aminopropanal  (cytosol)
   Genes: Soil736|Soil736.peg.5398

1814. MNXR111302_c
   H+ + NADH + SALC + O2 => H2O + NAD+ + gentisate  (cytosol)
   Genes: Soil736|Soil736.peg.2217

1815. MNXR111303_c
   H+ + SALC + O2 + NADPH <=> H2O + NADP+ + gentisate  (cytosol)
   Genes: Soil736|Soil736.peg.3537

1816. MNXR113132_c
   (2R)-homocitrate <=> (1R,2S)-homoisocitrate  (cytosol)
   Genes: Soil736|Soil736.peg.899

1817. MNXR99215_c
   2 H+ + NADH + FAD => FADH2 + NAD+  (cytosol)
   Genes: Soil736|Soil736.peg.2455 or Soil736|Soil736.peg.1581 or Soil736|Soil736.peg.931

1818. MNXR106837_c
   H+ + NADH + O2 + methane <=> Methanol + H2O + NAD+  (cytosol)
   Genes: Soil736|Soil736.peg.2293

1819. MNXR103159_c
   Methanol + Hydrogen peroxide => 2 H2O + Formaldehyde  (cytosol)
   Genes: Soil736|Soil736.peg.5520 or Soil736|Soil736.peg.5522

1820. MNXR100722_c
   17beta-estradiol + NAD+ <=> H+ + NADH + estrone  (cytosol)
   Genes: Soil736|Soil736.peg.3818 or Soil736|Soil736.peg.4886 or Soil736|Soil736.peg.5153 or Soil736|Soil736.peg.3154 or Soil736|Soil736.peg.3450

1821. MNXR100715_c
   17beta-estradiol + NADP+ <=> H+ + estrone + NADPH  (cytosol)
   Genes: Soil736|Soil736.peg.4122 or Soil736|Soil736.peg.4121

1822. MNXR108252_c
   H+ + NADH + O2 + toluene <=> H2O + 2-methylphenol + NAD+  (cytosol)
   Genes: Soil736|Soil736.peg.554

1823. MNXR108290_c
   H+ + NADH + O2 + 2-methylphenol <=> 3-Methylcatechol + H2O + NAD+  (cytosol)
   Genes: Soil736|Soil736.peg.3757

1824. MNXR108257_c
   H+ + O2 + NADPH + 3-methylphenol <=> 3-Methylcatechol + H2O + NADP+  (cytosol)
   Genes: Soil736|Soil736.peg.292 or Soil736|Soil736.peg.2102

1825. MNXR108253_c
   H+ + O2 + NADPH + toluene <=> H2O + NADP+ + 3-methylphenol  (cytosol)
   Genes: Soil736|Soil736.peg.1574

1826. MNXR109434_c
   H+ + NADH + O2 + 4-Chlorobiphenyl <=> cis-2,3-Dihydro-2,3-dihydroxy-4'-chlorobiphenyl + NAD+  (cytosol)
   Genes: Soil736|Soil736.peg.1733 or Soil736|Soil736.peg.2389 or Soil736|Soil736.peg.3049 or Soil736|Soil736.peg.5378

1827. MNXR109435_c
   H+ + O2 + NADPH + 4-Chlorobiphenyl <=> NADP+ + cis-2,3-Dihydro-2,3-dihydroxy-4'-chlorobiphenyl  (cytosol)
   Genes: Soil736|Soil736.peg.1733 or Soil736|Soil736.peg.2389 or Soil736|Soil736.peg.3049 or Soil736|Soil736.peg.5378

1828. MNXR139578_c
   2 H+ + 2,4,6-trinitrotoluene + 2 NADPH <=> 4-hydroxylamino-2,6-dinitrotoluene + H2O + 2 NADP+  (cytosol)
   Genes: Soil736|Soil736.peg.3473 or Soil736|Soil736.peg.1978 or Soil736|Soil736.peg.5185 or Soil736|Soil736.peg.2811

1829. MNXR139579_c
   2 H+ + 2 NADH + 2,4,6-trinitrotoluene <=> 4-hydroxylamino-2,6-dinitrotoluene + H2O + 2 NAD+  (cytosol)
   Genes: Soil736|Soil736.peg.3473 or Soil736|Soil736.peg.1978 or Soil736|Soil736.peg.5185 or Soil736|Soil736.peg.2811

1830. MNXR112588_c
   H+ + NADH + trichloroethene + H2O + O2 => 6 Chloride + Glyoxylate + NAD+  (cytosol)
   Genes: Soil736|Soil736.peg.2389 or Soil736|Soil736.peg.3049 or Soil736|Soil736.peg.5378

1831. MNXR132760_c
   xylitol + NAD+ <=> H+ + NADH + D-Xylose  (cytosol)
   Genes: Soil736|Soil736.peg.11

1832. MNXR139758_c
   NAD+ + nicotine blue leuco form <=> H+ + NADH + Blue pigment  (cytosol)
   Genes: Soil736|Soil736.peg.4

1833. MNXR139759_c
   NADP+ + nicotine blue leuco form <=> H+ + NADPH + Blue pigment  (cytosol)
   Genes: Soil736|Soil736.peg.1864

1834. MNXR113736_c
   dihomocitrate <=> (-)threo-iso(homo)2citrate  (cytosol)
   Genes: Soil736|Soil736.peg.4755 or Soil736|Soil736.peg.4303 or Soil736|Soil736.peg.5104

1835. MNXR96661_c
   H2O + cis-(Homo)2-aconitate <=> (-)threo-iso(homo)2citrate  (cytosol)
   Genes: Soil736|Soil736.peg.4755 or Soil736|Soil736.peg.4303 or Soil736|Soil736.peg.5104

1836. MNXR104018_c
   dihomocitrate <=> H2O + cis-(Homo)2-aconitate  (cytosol)
   Genes: Soil736|Soil736.peg.4755 or Soil736|Soil736.peg.4303 or Soil736|Soil736.peg.5104

1837. MNXR113737_c
   trihomocitrate <=> (-)threo-iso(homo)3citrate  (cytosol)
   Genes: Soil736|Soil736.peg.4755 or Soil736|Soil736.peg.4303 or Soil736|Soil736.peg.5104

1838. MNXR113738_c
   H2O + cis-(Homo)3-aconitate <=> (-)threo-iso(homo)3citrate  (cytosol)
   Genes: Soil736|Soil736.peg.4755 or Soil736|Soil736.peg.4303 or Soil736|Soil736.peg.5104

1839. MNXR104019_c
   trihomocitrate <=> H2O + cis-(Homo)3-aconitate  (cytosol)
   Genes: Soil736|Soil736.peg.4755 or Soil736|Soil736.peg.4303 or Soil736|Soil736.peg.5104

1840. MNXR114229_c
   (4R)-(-)-ipsdienol + NAD+ <=> H+ + NADH + ipsdienone  (cytosol)
   Genes: Soil736|Soil736.peg.5509

1841. MNXR114230_c
   (4R)-(-)-ipsdienol + NADP+ <=> H+ + ipsdienone + NADPH  (cytosol)
   Genes: Soil736|Soil736.peg.4154

1842. MNXR114434_c
   H+ + O2 + NADPH + Protodeoxyviolaceinic acid <=> H2O + NADP+ + Protoviolaceinic acid  (cytosol)
   Genes: Soil736|Soil736.peg.736

1843. MNXR114457_c
   H+ + NADH + O2 + Protodeoxyviolaceinic acid <=> H2O + NAD+ + Protoviolaceinic acid  (cytosol)
   Genes: Soil736|Soil736.peg.5462 or Soil736|Soil736.peg.642 or Soil736|Soil736.peg.5463 or Soil736|Soil736.peg.643 or Soil736|Soil736.peg.5461 or Soil736|Soil736.peg.644

1844. MNXR121181_c
   (8S)-3',8-Cyclo-7,8-dihydroguanosine 5'-triphosphate + H2O <=> Diphosphate + cyclic pyranopterin monophosphate hydrate  (cytosol)
   Genes: Soil736|Soil736.peg.929

1845. MNXR114755_c
   ATP + L-erythrulose <=> ADP + Erythrulose 1-phosphate  (cytosol)
   Genes: Soil736|Soil736.peg.2063 or Soil736|Soil736.peg.3195 or Soil736|Soil736.peg.1766

1846. R11707_c
   ATP + 3-dehydro-D-erythronate <=> ADP + 3-Dehydro-4-phospho-D-erythronate  (cytosol)
   Genes: Soil736|Soil736.peg.4642

1847. R12174_c
   H+ + NADH + (6E)-8-oxogeranial <=> cis-trans-Nepetalactol + NAD+  (cytosol)
   Genes: Soil736|Soil736.peg.5509

1848. R12175_c
   H+ + (6E)-8-oxogeranial + NADPH <=> cis-trans-Nepetalactol + NADP+  (cytosol)
   Genes: Soil736|Soil736.peg.3625

1849. MNXR94806_c
   2-Methyl-4-amino-5-hydroxymethylpyrimidine diphosphate + H2O => H+ + 4-Amino-2-methyl-5-phosphomethylpyrimidine + Phosphate  (cytosol)

1850. MNXR103045_c
   ATP + 4-Amino-2-methyl-5-phosphomethylpyrimidine => 2-Methyl-4-amino-5-hydroxymethylpyrimidine diphosphate + ADP  (cytosol)
   Genes: Soil736|Soil736.peg.3877

1851. MNXR95755_c
   Butanal + H2O + NAD+ => 2 H+ + NADH + Butyrate (n-C4:0)  (cytosol)
   Genes: Soil736|Soil736.peg.5102

1852. MNXR99524_c
   2 Fe3+ + FADH2 => 2 H+ + 2 Fe2+ + FAD  (cytosol)
   Genes: Soil736|Soil736.peg.3656 and Soil736|Soil736.peg.3657

1853. MNXR99561_c
   4 H+ + 4 Fe2+ + O2 => 4 Fe3+ + 2 H2O  (cytosol)
   Genes: Soil736|Soil736.peg.2129 or Soil736|Soil736.peg.2781 or Soil736|Soil736.peg.2772

1854. MNXR108196_c
   Phosphate + Glutamine-synthetase-adenylyl-Tyr => ADP + Glutamine-synthetase-Tyr  (cytosol)
   Genes: Soil736|Soil736.peg.1696

1855. MNXR108195_c
   ATP + Glutamine-synthetase-Tyr => Diphosphate + Glutamine-synthetase-adenylyl-Tyr  (cytosol)
   Genes: Soil736|Soil736.peg.3872

1856. MNXR113555_c
   H+ + NADH + dTDP 4 oxo L rhamnose => dTDP-L-pneumose + NAD+  (cytosol)
   Genes: Soil736|Soil736.peg.182

1857. MNXR113636_c
   dTDP-L-pneumose <=> dTDP-beta-L-rhamnose  (cytosol)
   Genes: Soil736|Soil736.peg.3626 or Soil736|Soil736.peg.3314

1858. MNXR104760_c
   NADP+ + dTDP-beta-L-rhamnose <=> H+ + dTDP 4 oxo L rhamnose + NADPH  (cytosol)
   Genes: Soil736|Soil736.peg.4566

1859. MNXR120311_c
   H2O + Pupylated protein => Pup-C-terminal-L-glutamate + Protein lysine  (cytosol)
   Genes: Soil736|Soil736.peg.781

1860. MNXR120310_c
   Pup-C-terminal-L-glutamate + Protein lysine + ATP => H+ + ADP + Phosphate + Pupylated protein  (cytosol)
   Genes: Soil736|Soil736.peg.777

1861. MNXR107197_c
   testosterone + NAD+ <=> H+ + NADH + androst-4-ene-3,17-dione  (cytosol)
   Genes: Soil736|Soil736.peg.3818 or Soil736|Soil736.peg.4886 or Soil736|Soil736.peg.5153 or Soil736|Soil736.peg.3154 or Soil736|Soil736.peg.3450

1862. MNXR107199_c
   H+ + androst-4-ene-3,17-dione + NADPH => testosterone + NADP+  (cytosol)
   Genes: Soil736|Soil736.peg.909

1863. MNXR100551_c
   butan-1-ol + NAD+ <=> H+ + NADH + Butanal  (cytosol)
   Genes: Soil736|Soil736.peg.2293

1864. MNXR95729_c
   butan-1-ol + NADP+ <=> H+ + Butanal + NADPH  (cytosol)
   Genes: Soil736|Soil736.peg.196 or Soil736|Soil736.peg.197

1865. MNXR100551_c_r
   H+ + NADH + Butanal => butan-1-ol + NAD+  (cytosol)
   Genes: Soil736|Soil736.peg.2293